De Novo Triacylglycerol Biosynthesis TG(i-20:0/17:0/i-22:0) (SMP0040038, PW040942)

Organism: Homo sapiens
Category: Metabolic

Summary
A triglyceride (TG, triacylglycerol, TAG, or triacylglyceride) is an ester derived from glycerol and three fatty acids. Triglycerides are the main constituents of body fat in humans and other animals, as well as vegetable fat. They are also present in the blood to enable the bidirectional transference of adipose fat and blood glucose from the liver, and are a major component of human skin oils. (Wikipedia) De novo biosynthesis of triglycerides is also known as the phosphatidic acid pathway, and it is mainly associated with the liver and adipose tissue. All membrane-localized enzymes are coloured dark green in the image. First, dihydroxyacetone phosphate (or glycerone phosphate) from glycolysis is used by the cytosolic enzyme glycerol-3-phosphate dehydrogenase [NAD(+)] to synthesize sn-glycerol 3-phosphate. Second, the mitochondrial outer membrane enzyme glycerol-3-phosphate acyltransferase esterifies an acyl-group to the sn-1 position of sn-glycerol 3-phosphate to form 1-acyl-sn-glycerol 3-phosphate (lysophosphatidic acid or LPA). The next three steps are localized to the endoplasmic reticulum membrane. The enzyme 1-acyl-sn-glycerol-3-phosphate acyltransferase converts LPA into phosphatidic acid (1,2-diacyl-sn-glycerol 3-phosphate) by esterifying an acyl-group to the sn-2 position of the glycerol backbone. Next, magnesium-dependent phosphatidate phosphatase catalyzes the conversion of phosphatidic acid into diacylglycerol. Last, the enzyme diacylglycerol O-acyltransferase synthesizes triacylglycerol from diacylglycerol and a fatty acyl-CoA.

Reactions and transport
1. NADH + Dihydroxyacetone phosphate + Hydrogen Ion => NAD + Glycerol 3-phosphate; catalyst: Glycerol-3-phosphate dehydrogenase [NAD(+)], cytoplasmic (GPD1)
2. Isoeicosanoyl-CoA + Glycerol 3-phosphate => Coenzyme A + LPA(i-20:0/0:0); catalyst: Glycerol-3-phosphate acyltransferase 1, mitochondrial (GPAM)
3. Heptadecanoyl-CoA + LPA(i-20:0/0:0) => Coenzyme A + PA(i-20:0/17:0); catalyst: 1-acyl-sn-glycerol-3-phosphate acyltransferase alpha (AGPAT1)
4. Water + PA(i-20:0/17:0) => DG(i-20:0/17:0/0:0) + Phosphate; catalyst: Phosphatidate phosphatase LPIN1 (LPIN1)
5. Isodocosanoyl-CoA + DG(i-20:0/17:0/0:0) => Coenzyme A + TG(i-20:0/17:0/i-22:0); catalyst: Diacylglycerol O-acyltransferase 1 (DGAT1)

Linked pathways
Glycolysis via Dihydroxyacetone phosphate

Proteins
Glycerol-3-phosphate acyltransferase 1, mitochondrial (GPAM, Q9HCL2); Glycerol-3-phosphate dehydrogenase [NAD(+)], cytoplasmic (GPD1, P21695); 1-acyl-sn-glycerol-3-phosphate acyltransferase alpha (AGPAT1, Q99943); Diacylglycerol O-acyltransferase 1 (DGAT1, O75907); Phosphatidate phosphatase LPIN1 (LPIN1, Q14693)

Metabolites
Coenzyme A; DG(i-20:0/17:0/0:0); Dihydroxyacetone phosphate; Glycerol 3-phosphate; Heptadecanoyl-CoA; Hydrogen Ion; Isodocosanoyl-CoA; Isoeicosanoyl-CoA; LPA(i-20:0/0:0); NAD; NADH; PA(i-20:0/17:0); Phosphate; TG(i-20:0/17:0/i-22:0); Water

References
PMID 18238778, PMID 21873652, PMID 16214399, PMID 8944226, PMID 24549054, PMID 7772607, PMID 14702039, PMID 17974005